Pathway: Nicotinate and nicotinamide metabolism - Xenorhabdus nematophila AN6/1
KEGG pathway xnm00760
Organism: Xenorhabdus nematophila AN6/1 (Prokaryotes > Bacteria > Enterobacteria > Xenorhabdus)
Projected from a reference pathway through KEGG orthologs, so not all of it need apply to this organism.
Class: Metabolism > Metabolism of cofactors and vitamins

Reactions
- Nicotinate D-ribonucleotide <=> Deamino-NAD+. ATP + Nicotinate D-ribonucleotide <=> Diphosphate + Deamino-NAD+ (R03005, EC 2.7.7.1, 2.7.7.18). Catalysed by nicotinate-nucleotide adenylyltransferase: nadD (XNC2_1301); HTH-type transcriptional regulator, transcriptional repressor of NAD biosynthesis genes: nadR (XNC2_0670).
- Deamino-NAD+ => NAD+. ATP + Deamino-NAD+ + L-Glutamine + H2O <=> AMP + Diphosphate + NAD+ + L-Glutamate (R00257, EC 6.3.5.1). Catalysed by NAD+ synthase (glutamine-hydrolysing): XNC2_3166.
- Succinate semialdehyde => Succinate. Succinate semialdehyde + NAD+ + H2O <=> Succinate + NADH + H+ (R00713, EC 1.2.1.16). Catalysed by succinate-semialdehyde dehydrogenase / glutarate-semialdehyde dehydrogenase: gabD (XNC2_0803), gabD (XNC2_0553).
- Succinate semialdehyde => Succinate. Succinate semialdehyde + NADP+ + H2O <=> Succinate + NADPH + H+ (R00714, EC 1.2.1.16, 1.2.1.79). Catalysed by succinate-semialdehyde dehydrogenase / glutarate-semialdehyde dehydrogenase: gabD.
- Nicotinate D-ribonucleotide <=> Nicotinate. Nicotinate D-ribonucleotide + Diphosphate + ADP + Orthophosphate <=> Nicotinate + 5-Phospho-alpha-D-ribose 1-diphosphate + ATP + H2O + H+ (R01724, EC 6.3.4.21). Catalysed by nicotinate phosphoribosyltransferase: pncB (XNC2_1543).
- Nicotinate D-ribonucleotide => Nicotinate D-ribonucleoside. Nicotinate D-ribonucleotide + H2O <=> Nicotinate D-ribonucleoside + Orthophosphate (R03346, EC 3.1.3.5). Catalysed by 5'/3'-nucleotidase: surE (XNC2_3703); 5'-nucleotidase / UDP-sugar diphosphatase: ushA (XNC2_0925).
- Nicotinate D-ribonucleoside <=> Nicotinate. Nicotinate D-ribonucleoside + Orthophosphate <=> Nicotinate + alpha-D-Ribose 1-phosphate + H+ (R02295, EC 2.4.2.1). Catalysed by purine-nucleoside phosphorylase: deoD (XNC2_3659).
- Deamino-NAD+ => Nicotinate D-ribonucleotide. Deamino-NAD+ + H2O <=> AMP + Nicotinate D-ribonucleotide (R03004, EC 3.6.1.22, 3.6.1.9). Catalysed by NAD+ diphosphatase: XNC2_0603; nucleoside triphosphate diphosphatase: XNC2_0865.
- Nicotinamide => Nicotinate. Nicotinamide + H2O <=> Nicotinate + Ammonia (R01268, EC 3.5.1.19). Catalysed by nicotinamidase/pyrazinamidase: pncA (XNC2_2405).
- NAD+ => Nicotinamide D-ribonucleotide. NAD+ + H2O <=> AMP + Nicotinamide D-ribonucleotide (R00103, EC 3.6.1.22, 3.6.1.9). Catalysed by NAD+ diphosphatase: XNC2_0603; nucleoside triphosphate diphosphatase: XNC2_0865.
- Nicotinamide D-ribonucleotide <=> NAD+. ATP + Nicotinamide D-ribonucleotide <=> Diphosphate + NAD+ (R00137, EC 2.7.7.1, 2.7.7.18). Catalysed by nicotinate-nucleotide adenylyltransferase: nadD; HTH-type transcriptional regulator, transcriptional repressor of NAD biosynthesis genes: nadR.
- NAD+ => NADP+. ATP + NAD+ <=> ADP + NADP+ (R00104, EC 2.7.1.23). Catalysed by NAD+ kinase: nadK (XNC2_3126).
- NAD+ <=> NADP+. NADPH + NAD+ <=> NADP+ + NADH (R00112, EC 1.6.1.1). Catalysed by NAD(P) transhydrogenase: sthA (XNC2_0273).
- NAD+ => Nicotinamide. NAD+ + Histone N6-acetyl-L-lysine + H2O <=> Nicotinamide + Histone-L-lysine + O-Acetyl-ADP-ribose + H+ (R10633, EC 2.3.1.286). Catalysed by NAD-dependent protein deacetylase/lipoamidase: cobB (XNC2_2614).
- NAD+ => Nicotinamide. NAD+ + Protein N6-acetyl-L-lysine + H2O <=> Nicotinamide + Protein lysine + O-Acetyl-ADP-ribose + H+ (R10634, EC 2.3.1.286). Catalysed by NAD-dependent protein deacetylase/lipoamidase: cobB.
- NAD+ <=> NADP+. NADPH + NAD+ + H+ <=> NADP+ + NADH + H+ (R13176, EC 7.1.1.1). Catalysed by proton-translocating NAD(P)+ transhydrogenase subunit alpha: pntA (XNC2_2152); proton-translocating NAD(P)+ transhydrogenase subunit beta: pntB (XNC2_2153).
- Nicotinamide D-ribonucleotide => Nicotinate D-ribonucleotide. Nicotinamide D-ribonucleotide + H2O <=> Nicotinate D-ribonucleotide + Ammonia (R02322, EC 3.5.1.42). Catalysed by nicotinamide-nucleotide amidase: XNC2_1235.
- Nicotinamide D-ribonucleotide => Nicotinamide-beta-riboside. Nicotinamide D-ribonucleotide + H2O <=> Nicotinamide-beta-riboside + Orthophosphate (R02323, EC 3.1.3.5). Catalysed by 5'/3'-nucleotidase: surE; 5'-nucleotidase / UDP-sugar diphosphatase: ushA.
- Nicotinamide-beta-riboside <=> Nicotinamide. Nicotinamide-beta-riboside + Orthophosphate <=> Nicotinamide + alpha-D-Ribose 1-phosphate (R02294, EC 2.4.2.1). Catalysed by purine-nucleoside phosphorylase: deoD.
- Nicotinamide-beta-riboside => Nicotinamide D-ribonucleotide. ATP + Nicotinamide-beta-riboside <=> ADP + Nicotinamide D-ribonucleotide (R02324, EC 2.7.1.22). Catalysed by HTH-type transcriptional regulator, transcriptional repressor of NAD biosynthesis genes: nadR.
